ecoli_k12 (kshitijtandon/fisabio-gapseq-workshop): pinoresinol degradation
Organism: an organism or community that the file does not name
5 reactions and 8 genes.

- H+ + NADH + Maleylacetate → NAD + 3-Oxoadipate in the cytosol. 3-oxoadipate:NAD+ oxidoreductase (EC 1.3.1.32), encoded by NP_414846.1 or NP_415816.1 or NP_415903.4 or NP_415933.1 or NP_415961.1 or NP_416042.2 or NP_417147.1 or NP_418045.4.
- H+ + NADPH + Maleylacetate → NADP + 3-Oxoadipate in the cytosol. 3-oxoadipate:NADP+ oxidoreductase (EC 1.3.1.32), encoded by NP_414846.1 or NP_415816.1 or NP_415903.4 or NP_415933.1 or NP_415961.1 or NP_416042.2 or NP_417147.1 or NP_418045.4.
- H2O + NAD + Vanillin → 2 H+ + NADH + Vanillate in the cytosol. vanillin:NAD oxidoreductase (EC 1.2.1.67), encoded by NP_414846.1 or NP_415816.1 or NP_415903.4 or NP_415933.1 or NP_415961.1 or NP_416042.2 or NP_417147.1 or NP_418045.4.
- H2O + NAD + Protocatechualdehyde ⇌ H+ + NADH + Protocatechuate in the cytosol. Vanillin: NAD oxidoreductase (34dhbald) (EC 1.2.1.67), encoded by NP_414846.1 or NP_415816.1 or NP_415903.4 or NP_415933.1 or NP_415961.1 or NP_416042.2 or NP_417147.1 or NP_418045.4.
- H+ + NADH + 5-Methylmaleylacetate → NAD + 2-Methyl-3-oxoadipate in the cytosol. maleylacetate reductase (EC 1.3.1.32), encoded by NP_414846.1 or NP_415816.1 or NP_415903.4 or NP_415933.1 or NP_415961.1 or NP_416042.2 or NP_417147.1 or NP_418045.4.

Genes: NP_414846.1, NP_415816.1, NP_415903.4, NP_415933.1, NP_415961.1, NP_416042.2, NP_417147.1, NP_418045.4